Arginine and proline metabolism in an organism or community that the file does not name
Subsystem of SRR9219823.asm1 (Gibbons-Lab/2021_microbiome_course_data), a genome-scale metabolic model of an organism or community that the file does not name. It holds 58 reactions and 55 genes.
The model file names no subsystems; reactions are grouped by the subsystem or pathway that their identifiers have in BiGG, VMH, KEGG or MetaCyc, so a group may be only a fragment of its pathway.

reaction | equation | compartment | EC | gene rule | PMID
Acetylornithine deacetylase | N2-Acetyl-L-ornithine + H2O -> Acetate + Ornithine | cytosol | 3.5.1.14, 3.5.1.16 | k141_130_60 or k141_53_11 | -
Ornithine carbamoyltransferase | Carbamoyl phosphate + Ornithine <-> L-Citrulline + H+ + Phosphate | cytosol | 2.1.3.3 | k141_76_115 | -
Argininosuccinate synthase | L-Aspartate + ATP + L-Citrulline -> AMP + N(omega)-(L-Arginino)succinate + H+ + Diphosphate | cytosol | 6.3.4.5 | k141_136_127 or k141_53_8 | -
Argininosuccinate lyase | N(omega)-(L-Arginino)succinate <-> L-Arginine + Fumarate | cytosol | 4.3.2.1 | k141_136_127 or k141_53_8 | -
Arginine decarboxylase | L-Arginine + H+ -> Agmatine + CO2 | cytosol | 4.1.1.19 | k141_116_25 or k141_149_31 | -
Agmatinase | Agmatine + H2O -> Putrescine + Urea | cytosol | 3.5.3.11 | k141_149_33 | -
Putrescine Transaminase | 2-Oxoglutarate + Putrescine -> 4-Aminobutanal + L-Glutamate | cytosol | 2.6.1.29, 2.6.1.82 | k141_136_32 or k141_41_188 | -
Aminobutyraldehyde dehydrogenase | 4-Aminobutanal + H2O + NAD+ -> 4-Aminobutanoate + 2 H+ + NADH | cytosol | 1.2.1.-, 1.2.1.19, 1.2.1.3 | k141_112_17 or k141_130_34 or k141_131_36 or k141_40_53 or k141_82_59 | -
4-aminobutyrate transaminase | 4-Aminobutanoate + 2-Oxoglutarate -> L-Glutamate + Succinic semialdehyde | cytosol | 2.6.1.19 | k141_130_36 or k141_158_151 or k141_41_188 | -
N-acetylglutamate synthase | Acetyl-CoA + L-Glutamate -> N-Acetyl-L-glutamate + CoA + H+ | cytosol | 2.3.1.1 | k141_131_40 or k141_41_39 | -
Acetylglutamate kinase | N-Acetyl-L-glutamate + ATP -> N-Acetyl-L-glutamyl 5-phosphate + ADP | cytosol | 2.7.2.8 | k141_53_9 | -
N-acetyl-g-glutamyl-phosphate reductase | N-Acetyl-L-glutamate 5-semialdehyde + NADP+ + Phosphate <-> N-Acetyl-L-glutamyl 5-phosphate + H+ + NADPH | cytosol | 1.2.1.38 | k141_53_10 | -
Acetylornithine transaminase | N2-Acetyl-L-ornithine + 2-Oxoglutarate <-> N-Acetyl-L-glutamate 5-semialdehyde + L-Glutamate | cytosol | 2.6.1.11 | k141_130_36 or k141_136_32 or k141_140_48 or k141_158_151 or k141_41_188 | -
N-acetylornithine deacetylase | N-Acetyl-L-glutamate 5-semialdehyde + H2O -> Acetate + L-Glutamate 5-semialdehyde | cytosol | - | k141_53_11 | -
L-glutamate 5-semialdehyde dehydratase (spontaneous) | L-Glutamate 5-semialdehyde -> 1-Pyrroline-5-carboxylate + H2O + H+ | cytosol | - | none (spontaneous) | -
1-pyrroline-5-carboxylate dehydrogenase | 1-Pyrroline-5-carboxylate + 2 H2O + NAD+ -> L-Glutamate + H+ + NADH | cytosol | 1.2.1.88, 1.5.1.12 | k141_20_43 | -
Glutamate 5-kinase | ATP + L-Glutamate -> ADP + L-Glutamate 5-phosphate | cytosol | 2.7.2.11 | k141_82_22 or k141_82_23 | -
Glutamate-5-semialdehyde dehydrogenase | L-Glutamate 5-phosphate + H+ + NADPH -> L-Glutamate 5-semialdehyde + NADP+ + Phosphate | cytosol | 1.2.1.41 | k141_82_23 | -
Ornithine transaminase | 2-Oxoglutarate + Ornithine <-> L-Glutamate 5-semialdehyde + L-Glutamate | cytosol | 2.6.1.13 | k141_136_32 or k141_140_48 or k141_158_151 | -
2-keto-4-methylthiobutyrate transamination | 2-keto-4-methylthiobutyrate + L-Glutamate -> 2-Oxoglutarate + L-Methionine | cytosol | 2.6.1.5, 2.6.1.57 | k141_116_85 | -
L erythro 4 Hydroxyglutamate2 oxoglutarate aminotransferase | 2-Oxoglutarate + L erythro 4 Hydroxyglutamate -> 4 Hydroxy 2 oxoglutarate + L-Glutamate | cytosol | 2.6.1.23 | k141_116_85 or k141_131_31 or k141_157_46 or k141_59_14 or k141_77_6 or k141_94_109 | -
Succinylornithine transaminase | 2-Oxoglutarate + N2-Succinyl-L-ornithine -> L-Glutamate + N2-Succinyl-L-glutamate 5-semialdehyde | cytosol | 2.6.1.81 | k141_140_48 or k141_158_151 | -
Succinylglutamic semialdehyde dehydrogenase | H2O + NAD+ + N2-Succinyl-L-glutamate 5-semialdehyde -> 2 H+ + NADH + N2-Succinyl-L-glutamate | cytosol | 1.2.1.71 | k141_158_153 | -
Succinylglutamate desuccinylase | H2O + N2-Succinyl-L-glutamate -> L-Glutamate + Succinate | cytosol | 3.5.1.96 | k141_158_155 | -
Glutamate 5 semialdehyde dehydrogenase | L-Glutamate 5-phosphate + H+ + NADH -> L-Glutamate 5-semialdehyde + NAD+ + Phosphate | cytosol | 1.2.1.41 | k141_82_23 | -
Pyrroline-5-carboxylate reductase | 1-Pyrroline-5-carboxylate + 2 H+ + NADPH -> NADP+ + L-Proline | cytosol | 1.5.1.2 | k141_103_7 | -
Proline dehydrogenase | FAD + L-Proline -> 1-Pyrroline-5-carboxylate + FADH2 + H+ | cytosol | 1.5.-.-, 1.5.99.8 | k141_20_43 | -
Pyrroline-5-carboxylate reductase(nadh) | 1-Pyrroline-5-carboxylate + 2 H+ + NADH -> NAD+ + L-Proline | cytosol | 1.5.1.2, 1.5.99.8 | k141_103_7 | -
Proline dehydrogenase (q8) | L-Proline + Ubiquinone-8 -> 1-Pyrroline-5-carboxylate + H+ + Ubiquinol-8 | cytosol | - | k141_20_43 | -
PROR | L-Proline <-> D-Proline + H+ | cytosol | - | - | -
Succinate-semialdehyde dehydrogenase (NAD) | H2O + NAD+ + Succinic semialdehyde -> 2 H+ + NADH + Succinate | cytosol | 1.2.1.16, 1.2.1.24 | k141_117_35 or k141_136_83 or k141_41_189 or k141_94_42 | -
Succinate-semialdehyde dehydrogenase (NADP) | H2O + NADP+ + Succinic semialdehyde -> 2 H+ + NADPH + Succinate | cytosol | 1.2.1.16, 1.2.1.79 | k141_104_90 or k141_117_35 or k141_41_189 or k141_94_42 | -
Spermidine synthase | S-Adenosylmethioninamine + Putrescine -> 5-Methylthioadenosine + H+ + Spermidine | cytosol | 2.5.1.16 | k141_47_20 | -
Methylthioadenosine nucleosidase | 5-Methylthioadenosine + H2O -> 5-Methylthio-D-ribose + Adenine | cytosol | 3.2.2.16, 3.2.2.9 | k141_83_20 | -
5-methylthioribose kinase | 5-Methylthio-D-ribose + ATP -> 5-Methylthio-5-deoxy-D-ribose 1-phosphate + ADP + H+ | cytosol | 2.7.1.100 | - | -
5-methylthioribose-1-phosphate isomerase | 5-Methylthio-5-deoxy-D-ribose 1-phosphate <-> 5-Methylthio-5-deoxy-D-ribulose 1-phosphate | cytosol | 5.3.1.23 | - | -
5-Methylthio-5-deoxy-D-ribulose 1-phosphate dehydratase | 5-Methylthio-5-deoxy-D-ribulose 1-phosphate -> 2,3-diketo-5-methylthio-1-phosphopentane + H2O | cytosol | 4.2.1.109 | - | -
Glutathionylspermidine synthetase | ATP + Reduced glutathione + Spermidine -> ADP + Glutathionylspermidine + H+ + Phosphate | cytosol | 6.3.1.8, 6.3.1.9 | k141_133_52 | -
Glutathionylspermidine amidase | Glutathionylspermidine + H2O -> Reduced glutathione + Spermidine | cytosol | 3.5.1.-, 3.5.1.78 | k141_133_52 | -
Arginine racemase | L-Arginine <-> D-Arginine | cytosol | - | k141_116_86 | -
Arginine succinyltransferase | L-Arginine + Succinyl-CoA -> CoA + H+ + N2-Succinyl-L-arginine | cytosol | 2.3.1.109 | k141_158_152 | -
Succinylarginine dihydrolase | 2 H2O + 2 H+ + N2-Succinyl-L-arginine -> CO2 + 2 Ammonium + N2-Succinyl-L-ornithine | cytosol | 3.5.3.23 | k141_158_154 | -
Ornithine carbamoyltransferase  catabolic | L-Citrulline + H+ + Phosphate -> Carbamoyl phosphate + Ornithine | cytosol | - | k141_76_115 | -
Ornithine Decarboxylase | H+ + Ornithine -> CO2 + Putrescine | cytosol | 4.1.1.17 | k141_149_3 or k141_157_114 | -
Adenosylmethionine decarboxylase | S-Adenosyl-L-methionine + H+ -> S-Adenosylmethioninamine + CO2 | cytosol | 4.1.1.50 | k141_47_21 | -
Aminopeptidase (pro-gly) | H2O + L-Prolinylglycine -> Glycine + L-Proline | cytosol | - | k141_104_165 or k141_76_121 or k141_77_2 or k141_82_17 | -
Arginine decarboxylase | L-Arginine + H+ -> Agmatine + CO2 | periplasm | 4.1.1.19 | k141_149_31 | -
Carbamoyl-phosphate synthase (glutamine-hydrolysing) | 2 ATP + L-Glutamine + H2O + Bicarbonate -> 2 ADP + Carbamoyl phosphate + L-Glutamate + 2 H+ + Phosphate | cytosol | 6.3.5.5 | k141_47_104 or k141_47_105 or k141_76_109 or (k141_47_104 and k141_47_105) | -
Oxoarginine decarboxylase | 2-Oxoarginine + H+ -> CO2 + 4-Guanidinobutanal | cytosol | 4.1.1.75 | - | -
4 Guanidinobutanoate | 4-Guanidinobutanal + H2O + NAD+ -> 4 Guanidinobutanoate + 2 H+ + NADH | cytosol | 1.2.1.54 | k141_130_34 | -
4-Guanidinobutanoate amidinohydrolase | 4 Guanidinobutanoate + H2O -> 4-Aminobutanoate + Urea | cytosol | 3.5.3.7 | k141_149_33 | -
L hydroxyproline reductase  NAD | L 1 Pyrroline 3 hydroxy 5 carboxylate + 2 H+ + NADH -> Trans 4 Hydroxy L proline + NAD+ | cytosol | 1.5.1.12, 1.5.1.2 | k141_103_7 | -
L hydroxyproline reductase  NADP | L 1 Pyrroline 3 hydroxy 5 carboxylate + 2 H+ + NADPH <-> Trans 4 Hydroxy L proline + NADP+ | cytosol | 1.5.1.12, 1.5.1.2 | k141_103_7 | -
Trans-4-Hydroxy-L-proline:NAD+ 5-oxidoreductase Arginine and proline metabolism EC:1.5.1.2 | Trans 4 Hydroxy L proline + NAD+ <-> L 1 Pyrroline 3 hydroxy 5 carboxylate + 2 H+ + NADH | cytosol | 1.5.1.12, 1.5.1.2 | k141_20_43 | -
L-1-pyrroline-3-hydroxy-5-carboxylate dehydrogenase | L 1 Pyrroline 3 hydroxy 5 carboxylate + 2 H2O + NAD+ -> L erythro 4 Hydroxyglutamate + H+ + NADH | cytosol | 1.2.1.88, 1.5.1.12 | k141_20_43 | -
PY5CCR | L 1 Pyrroline 3 hydroxy 5 carboxylate + NADH + 2 H+ -> Trans 4 Hydroxy L proline + NAD+ | cytosol | - | k141_103_7 | -
PY5CCR2 | L 1 Pyrroline 3 hydroxy 5 carboxylate + NADPH + 2 H+ -> Trans 4 Hydroxy L proline + NADP+ | cytosol | - | k141_103_7 | -
PY5CDHE | L 1 Pyrroline 3 hydroxy 5 carboxylate + 2 H2O + NADP+ -> L erythro 4 Hydroxyglutamate + H+ + NADPH | cytosol | - | k141_20_43 | -